Path2Models BMID000000141637: Fatty acid elongation
Organism: Escherichia coli 'BL21-Gold(DE3)pLysS AG'
25 reactions and 11 genes.
The model assigns no subsystems; reactions are grouped by the KEGG pathway of their KEGG reaction, so a group may be only a fragment of its pathway. Arrows are two-way because the pipeline did not curate directions.

1. butanoyl-CoA:acetyl-CoA C-butanoyltransferase (MNXR343_i), EC 2.3.1.155, 2.3.1.16, 2.3.1.9
   CoA + 3-oxohexanoyl-CoA <=> acetyl-CoA(4-) + butanoyl-CoA  (intracellular)
   Genes: ECBD_0878 or ECBD_1435 or ECBD_1318 or ECBD_4180

2. Hexanoyl-CoA:acetyl-CoA C-acyltransferase (MNXR344_i), EC 2.3.1.155, 2.3.1.16, 2.3.1.9
   CoA + 3-oxooctanoyl-CoA <=> acetyl-CoA(4-) + hexanoyl-CoA  (intracellular)
   Genes: ECBD_1318 or ECBD_4180

3. Octanoyl-CoA:acetyl-CoA C-acyltransferase (MNXR345_i), EC 2.3.1.155, 2.3.1.16, 2.3.1.9
   CoA + 3-oxodecanoyl-CoA <=> acetyl-CoA(4-) + octanoyl-CoA(4-)  (intracellular)
   Genes: ECBD_1318 or ECBD_4180

4. Decanoyl-CoA:acetyl-CoA C-acyltransferase (MNXR346_i), EC 2.3.1.155, 2.3.1.16, 2.3.1.9
   CoA + 3-oxolauroyl-CoA <=> acetyl-CoA(4-) + decanoyl-CoA  (intracellular)
   Genes: ECBD_1318 or ECBD_4180

5. Lauroyl-CoA:acetyl-CoA C-acyltransferase (MNXR347_i), EC 2.3.1.155, 2.3.1.16, 2.3.1.9
   CoA + 3-oxotetradecanoyl-CoA <=> acetyl-CoA(4-) + lauroyl-CoA(4-)  (intracellular)
   Genes: ECBD_1318 or ECBD_4180

6. myristoyl-CoA:acetylCoA C-myristoyltransferase (MNXR348_i), EC 2.3.1.155, 2.3.1.16, 2.3.1.9
   CoA + 3-oxopalmitoyl-CoA(4-) <=> acetyl-CoA(4-) + myristoyl-CoA(4-)  (intracellular)
   Genes: ECBD_1318 or ECBD_4180

7. trans-Tetradec-2-enoyl-CoA reductase (MNXR15513_i), EC 1.3.1.38, 1.3.1.8
   H(+) + NADPH + trans-tetradec-2-enoyl-CoA <=> myristoyl-CoA(4-) + NADP(+)  (intracellular)
   Genes: ECBD_3401

8. hexadecanoyl-CoA:NADP+ trans-2-oxidoreductase (MNXR14765_i), EC 1.3.1.38, 1.3.1.8
   H(+) + (E)-hexadec-2-enoyl-CoA + NADPH <=> NADP(+) + palmitoyl-CoA  (intracellular)
   Genes: ECBD_3401

9. trans-Dodec-2-enoyl-CoA reductase (MNXR15466_i), EC 1.3.1.38, 1.3.1.8
   H(+) + NADPH + trans-dodec-2-enoyl-CoA(4-) <=> lauroyl-CoA(4-) + NADP(+)  (intracellular)
   Genes: ECBD_3401

10. trans-Dec-2-enoyl-CoA reductase (MNXR15771_i), EC 1.3.1.38, 1.3.1.8
   H(+) + trans-dec-2-enoyl-CoA + NADPH <=> decanoyl-CoA + NADP(+)  (intracellular)
   Genes: ECBD_3401

11. trans-Oct-2-enoyl-CoA reductase (MNXR11079_i), EC 1.3.1.38, 1.3.1.8
   H(+) + NADPH + trans-oct-2-enoyl-CoA <=> octanoyl-CoA(4-) + NADP(+)  (intracellular)
   Genes: ECBD_3401

12. trans-Hex-2-enoyl-CoA reductase (MNXR11078_i), EC 1.3.1.38, 1.3.1.8
   H(+) + NADPH + trans-hex-2-enoyl-CoA <=> NADP(+) + hexanoyl-CoA  (intracellular)
   Genes: ECBD_3401

13. Palmitoyl-CoA hydrolase (MNXR1988_i), EC 3.1.2.2, 3.1.2.22
   H2O + palmitoyl-CoA <=> H(+) + palmitate + CoA  (intracellular)
   Genes: ECBD_2369 or ECBD_3203 or ECBD_3162 or ECBD_1837

14. (S)-hydroxyhexanoyl-CoA:NAD+ oxidoreductase (MNXR2901_i), EC 1.1.1.211, 1.1.1.35
   H(+) + NADH(2-) + 3-oxohexanoyl-CoA <=> (S)-3-hydroxyhexanoyl-CoA + NAD(+)  (intracellular)
   Genes: ECBD_1319 or ECBD_4179

15. (S)-Hydroxyhexanoyl-CoA hydro-lyase (MNXR1866_i), EC 4.2.1.-, 4.2.1.17, 4.2.1.74
   H2O + trans-hex-2-enoyl-CoA <=> (S)-3-hydroxyhexanoyl-CoA  (intracellular)
   Genes: ECBD_1319 or ECBD_4179

16. (S)-hydroxyoctanoyl-CoA:NAD+ oxidoreductase (MNXR2902_i), EC 1.1.1.211, 1.1.1.35
   H(+) + NADH(2-) + 3-oxooctanoyl-CoA <=> (S)-3-hydroxyoctanoyl-CoA + NAD(+)  (intracellular)
   Genes: ECBD_1319 or ECBD_4179

17. (S)-Hydroxyoctanoyl-CoA hydro-lyase (MNXR1867_i), EC 4.2.1.17, 4.2.1.74
   H2O + trans-oct-2-enoyl-CoA <=> (S)-3-hydroxyoctanoyl-CoA  (intracellular)
   Genes: ECBD_1319 or ECBD_4179

18. (S)-hydroxydecanoyl-CoA:NAD+ oxidoreductase (MNXR2903_i), EC 1.1.1.211, 1.1.1.35
   H(+) + NADH(2-) + 3-oxodecanoyl-CoA <=> (S)-3-hydroxydecanoyl-CoA + NAD(+)  (intracellular)
   Genes: ECBD_1319 or ECBD_4179

19. (S)-Hydroxydecanoyl-CoA hydro-lyase (MNXR1868_i), EC 4.2.1.17, 4.2.1.74
   H2O + trans-dec-2-enoyl-CoA <=> (S)-3-hydroxydecanoyl-CoA  (intracellular)
   Genes: ECBD_1319 or ECBD_4179

20. (S)-3-hydroxydodecanoyl-CoA:NAD+ oxidoreductase (MNXR2904_i), EC 1.1.1.211, 1.1.1.35
   H(+) + NADH(2-) + 3-oxolauroyl-CoA <=> (S)-3-hydroxylauroyl-CoA + NAD(+)  (intracellular)
   Genes: ECBD_1319 or ECBD_4179

21. (S)-3-Hydroxydodecanoyl-CoA hydro-lyase (MNXR1869_i), EC 4.2.1.17, 4.2.1.74
   H2O + trans-dodec-2-enoyl-CoA(4-) <=> (S)-3-hydroxylauroyl-CoA  (intracellular)
   Genes: ECBD_1319 or ECBD_4179

22. (S)-3-Hydroxytetradecanoyl-CoA:NAD+ oxidoreductase (MNXR2905_i), EC 1.1.1.211, 1.1.1.35
   H(+) + NADH(2-) + 3-oxotetradecanoyl-CoA <=> (S)-3-hydroxytetradecanoyl-CoA + NAD(+)  (intracellular)
   Genes: ECBD_1319 or ECBD_4179

23. (S)-3-Hydroxytetradecanoyl-CoA hydro-lyase (MNXR1870_i), EC 4.2.1.17, 4.2.1.74
   H2O + trans-tetradec-2-enoyl-CoA <=> (S)-3-hydroxytetradecanoyl-CoA  (intracellular)
   Genes: ECBD_1319 or ECBD_4179

24. (S)-3-Hydroxyhexadecanoyl-CoA:NAD+ oxidoreductase (MNXR2906_i), EC 1.1.1.211, 1.1.1.35
   H(+) + NADH(2-) + 3-oxopalmitoyl-CoA(4-) <=> NAD(+) + (S)-3-hydroxypalmitoyl-CoA  (intracellular)
   Genes: ECBD_1319 or ECBD_4179

25. (S)-3-Hydroxyhexadecanoyl-CoA hydro-lyase (MNXR1871_i), EC 4.2.1.17, 4.2.1.74
   H2O + (E)-hexadec-2-enoyl-CoA <=> (S)-3-hydroxypalmitoyl-CoA  (intracellular)
   Genes: ECBD_1319 or ECBD_4179

Genes: ECBD_0878, ECBD_1435, ECBD_1318, ECBD_4180, ECBD_1319, ECBD_4179, ECBD_2369, ECBD_3203, ECBD_3162, ECBD_1837, ECBD_3401